Squalene and cholesterol synthesis in Staphylococcus aureus subsp aureus VRS10
Subsystem of AGORA2 Staphylococcus aureus subsp aureus VRS10, a genome-scale metabolic model of Staphylococcus aureus subsp aureus VRS10, version 2.01. It holds 5 reactions and 5 genes.

reaction | equation | compartment | EC | gene rule | PMID
Hydroxymethylglutaryl CoA synthase | CoA + H+ + Hydroxymethylglutaryl-CoA ⇌ Acetoacetyl-CoA + Acetyl-CoA + H2O | cytosol | 2.3.3.10 | MQS_RS18120 | -
Mevalonate Kinase (ATP) Cytosol | ATP + (R)-mevalonate → (R)-5-phosphonatomevalonate(3-) + ADP + H+ | cytosol | - | MQS_RS08305 | -
Phosphomevalonate Kinase, Cytosol | (R)-5-phosphonatomevalonate(3-) + ATP → (R)-5-Diphosphomevalonate + ADP | cytosol | - | MQS_RS08315 | -
Diphosphomevalonate Decarboxylase, Cytosol | (R)-5-Diphosphomevalonate + ATP → ADP + CO2 + Isopentenyl diphosphate + phosphate | cytosol | - | MQS_RS08310 | -
Isopentenyl-Diphosphate D-Isomerase | Isopentenyl diphosphate ⇌ Dimethylallyl diphosphate | cytosol | 5.3.3.2 | MQS_RS17130 | -